META-1 (Salb-GEM): 4-nitrophenol degradation I
Organism: Streptomyces albus J1074
3 reactions and 3 genes.

1. 4-nitrophenol 4-monooxygenase, EC 1.14.13.167
   NADH-P-OR-NOP + oxygen + 4-nitrophenol + H+ -> NAD(P)+ + nitrite + 1,4-benzoquinone + H2O  (system)
   Genes: AGI90763.1

2. 4-benzoquinone reductase, EC 1.6.5.6
   NADPH + 1,4-benzoquinone + H+ <-> hydroquinone + NADP+  (system)
   Genes: AGI89763.1

3. 4-hydroxymuconic-semialdehyde dehydrogenase, EC 1.2.1.61
   (2Z,4E)-4-hydroxy-6-oxohexa-2,4-dienoate + NAD+ + H2O -> 2-maleylacetate + NADH + 2 H+  (system)
   Genes: AGI86766.1